Histidine metabolism in Prevotella sp. CAG:5226
Subsystem of 1262930.0 (lanl/friendlyNets), a genome-scale metabolic model of Prevotella sp. CAG:5226. It holds 11 reactions and 10 genes.
The model file names no subsystems; reactions are grouped by the subsystem or pathway that their identifiers have in BiGG, VMH, KEGG or MetaCyc, so a group may be only a fragment of its pathway.

1. 5-Amino-2-oxopentanoate:2-oxoglutarate aminotransferase (rxn02320_c0), EC 2.6.1.9
   L-histidinol-phosphate + 2-Oxoglutarate ⇌ imidazole acetol-phosphate + L-Glutamate  (cytosol)
   Genes: CDA44602.1 or CDA44765.1

2. N-Formyl-L-glutamate amidohydrolase (rxn00375_c0), EC 3.5.1.68
   N-Formyl-L-glutamate + H2O ⇌ L-Glutamate + Formate  (cytosol)
   Genes: CDA45769.1

3. 1-(5-phospho-D-ribosyl)-ATP:diphosphate phospho-alpha-D-ribosyl-transferase (rxn00789_c0), EC 2.4.2.17
   ATP + PRPP → Phosphoribosyl-ATP + PPi + H+  (cytosol)
   Genes: CDA44624.1

4. Phosphoribosyl-ATP pyrophosphohydrolase (rxn02834_c0), EC 3.6.1.31
   H2O + Phosphoribosyl-ATP → PPi + 2 H+ + Phosphoribosyl-AMP  (cytosol)
   Genes: CDA44593.1

5. 1-(5-phospho-D-ribosyl)-AMP 1,6-hydrolase (rxn02835_c0), EC 3.5.4.19
   Phosphoribosyl-AMP + H2O ⇌ phosphoribosylformiminoaicar-phosphate  (cytosol)
   Genes: CDA44593.1

6. N-(5'-Phospho-D-ribosylformimino)-5-amino-1- (5''-phospho-D-ribosyl)-4-imidazolecarboxamide ketol-isomerase (rxn03175_c0), EC 5.3.1.16
   H+ + phosphoribosylformiminoaicar-phosphate ⇌ phosphoribulosylformimino-AICAR-phosphate  (cytosol)
   Genes: CDA44597.1

7. Imidazole-glycerol-3-phosphate synthase (rxn03135_c0), EC 2.4.2.-, 4.1.3.-, 4.3.2.10
   L-Glutamine + phosphoribulosylformimino-AICAR-phosphate → D-erythro-imidazol-glycerol-phosphate + L-Glutamate + 2 H+ + AICAR  (cytosol)
   Genes: CDA44599.1 or CDA44595.1

8. D-erythro-1-(Imidazol-4-yl)glycerol 3-phosphate hydro-lyase (rxn02473_c0), EC 4.2.1.19
   D-erythro-imidazol-glycerol-phosphate → H2O + imidazole acetol-phosphate  (cytosol)
   Genes: CDA44601.1

9. L-Histidinol-phosphate phosphohydrolase (rxn02160_c0), EC 3.1.3.15
   H2O + L-histidinol-phosphate → L-Histidinol + Phosphate  (cytosol)
   Genes: CDA44601.1

10. L-Histidinol:NAD+ oxidoreductase (rxn02159_c0), EC 1.1.1.23
   NAD + L-Histidinol ⇌ L-Histidinal + NADH + H+  (cytosol)
   Genes: CDA44623.1

11. L-Histidinal:NAD+ oxidoreductase (rxn00863_c0), EC 1.1.1.23
   H2O + NAD + L-Histidinal → L-Histidine + NADH + 2 H+  (cytosol)
   Genes: CDA44623.1